Pentose phosphate pathway in Variovorax paradoxus (strain EPS)
Subsystem of Path2Models BMID000000141988, a genome-scale metabolic model of Variovorax paradoxus (strain EPS). It holds 32 reactions and 59 genes.
The model assigns no subsystems; reactions are grouped by the KEGG pathway of their KEGG reaction, so a group may be only a fragment of its pathway. Arrows are two-way because the pipeline did not curate directions.

reaction | equation | compartment | EC | gene rule | PMID
D-fructose-1,6-bisphosphate D-glyceraldehyde-3-phosphate-lyase (glycerone-phosphate-forming) | D-fructofuranose 1,6-bisphosphate(4-) <=> D-glyceraldehyde 3-phosphate + glycerone phosphate | intracellular | 4.1.2.13 | Varpa_2645 or Varpa_5817 or MetaCyc_GHGJ_2670_MONOMER or MetaCyc_GHGJ_5882_MONOMER | -
2-dehydro-3-deoxy-D-gluconate-6-phosphate D-glyceraldehyde-3-phosphate-lyase | pyruvate + D-glyceraldehyde 3-phosphate <=> 2-dehydro-3-deoxy-6-phosphonato-D-gluconate(3-) | intracellular | 4.1.2.-, 4.1.2.14 | Varpa_4282 or MetaCyc_GHGJ_4321_MONOMER | -
ATP:2-dehydro-3-deoxy-D-gluconate 6-phosphotransferase | H(+) + 2-dehydro-3-deoxy-6-phosphonato-D-gluconate(3-) + ADP <=> ATP + 2-dehydro-3-deoxy-D-gluconate | intracellular | 2.7.1.45 | Varpa_2200 | -
6-Phospho-D-gluconate hydro-lyase(2-dehydro-3-deoxy-6-phospho-D-gluconate-forming) | H2O + 2-dehydro-3-deoxy-6-phosphonato-D-gluconate(3-) <=> 6-phosphonatooxy-D-gluconate | intracellular | 4.2.1.12 | Varpa_4283 or MetaCyc_GHGJ_4322_MONOMER | -
6-phospho-D-gluconate:NADP+ 2-oxidoreductase (decarboxylating) | CO(2) + D-ribulose 5-phosphate(2-) + NADPH <=> 6-phosphonatooxy-D-gluconate + NADP(+) | intracellular | 1.1.1.-, 1.1.1.44 | Varpa_1860 or MetaCyc_GHGJ_1878_MONOMER or MetaCyc_GHGJ_2180_MONOMER or MetaCyc_GHGJ_4642_MONOMER | -
6-Phospho-D-glucono-1,5-lactone lactonohydrolase | H2O + 6-O-phosphono-D-glucono-1,5-lactone <=> H(+) + 6-phosphonatooxy-D-gluconate | intracellular | 3.1.1.31 | Varpa_1889 or MetaCyc_GHGJ_1319_MONOMER or MetaCyc_GHGJ_1907_MONOMER | -
ATP:D-Gluconate 6-phosphotransferase | H(+) + 6-phosphonatooxy-D-gluconate + ADP <=> ATP + D-gluconate | intracellular | 2.7.1.12 | Varpa_4898 or MetaCyc_GHGJ_4950_MONOMER | -
D-Glucono-1,5-lactone lactonohydrolase | H2O + D-glucono-1,5-lactone <=> H(+) + D-gluconate | intracellular | 3.1.1.17 | Varpa_0801 or Varpa_1476 or Varpa_1904 or Varpa_2275 or Varpa_4397 or MetaCyc_GHGJ_2295_MONOMER | -
D-gluconate:NADP+ 2-oxidoreductase | H(+) + 2-dehydro-D-gluconate + NADPH <=> D-gluconate + NADP(+) | intracellular | 1.1.1.215 | Varpa_1947 or Varpa_2201 | -
D-Gluconate:(acceptor) 2-oxidoreductase | H(+) + D-gluconate + FAD <=> H(+) + FADH2 + 2-dehydro-D-gluconate | intracellular | 1.1.99.3 | Varpa_1947 or Varpa_2201 | -
ATP:2-dehydro-D-gluconate 6-phosphate | H(+) + 6-phospho-2-dehydro-D-gluconate(3-) + ADP <=> ATP + 2-dehydro-D-gluconate | intracellular | 2.7.1.13 | MetaCyc_GHGJ_2220_MONOMER | -
D-glucose-6-phosphate:NADP+ 1-oxidoreductase | H(+) + 6-O-phosphono-D-glucono-1,5-lactone + NADPH <=> NADP(+) + beta-D-glucose 6-phosphate(2-) | intracellular | 1.1.1.49 | Varpa_1180 or MetaCyc_GHGJ_1192_MONOMER | -
alpha-D-Glucose 6-phosphate ketol-isomerase | alpha-D-glucose 6-phosphate(2-) <=> beta-D-glucose 6-phosphate(2-) | intracellular | 5.1.3.15, 5.3.1.9 | Varpa_1187 or Varpa_1262 | -
6-phospho-D-gluconate:NADP+ 2-oxidoreductase | H(+) + 6-phospho-2-dehydro-D-gluconate(3-) + NADPH <=> 6-phosphonatooxy-D-gluconate + NADP(+) | intracellular | 1.1.1.43 | MetaCyc_GHGJ_2221_MONOMER | -
2-deoxy-D-ribose-5-phosphate acetaldehyde-lyase (D-glyceraldehyde-3-phosphate-forming) | D-glyceraldehyde 3-phosphate + acetaldehyde <=> 2-deoxy-D-ribofuranose 5-phosphate(2-) | intracellular | 4.1.2.4 | Varpa_1085 or MetaCyc_GHGJ_394_MONOMER or MetaCyc_GHGJ_1097_MONOMER | -
R02750 | H(+) + 2-deoxy-D-ribofuranose 5-phosphate(2-) + ADP <=> ATP + Deoxyribose | intracellular | 2.7.1.15 | Varpa_1082 or Varpa_2647 or Varpa_5245 | -
2-deoxy-D-ribose 1-phosphate 1,5-phosphomutase | 2-deoxy-alpha-D-ribose 1-phosphate(2-) <=> 2-deoxy-D-ribofuranose 5-phosphate(2-) | intracellular | 5.4.2.7 | - | -
Sedoheptulose-7-phosphate:D-glyceraldehyde-3-phosphate glycolaldehyde transferase | sedoheptulose 7-phosphate(2-) + D-glyceraldehyde 3-phosphate <=> D-xylulose 5-phosphate(2-) + D-ribose 5-phosphate | intracellular | 2.2.1.1 | Varpa_5974 or MetaCyc_GHGJ_5806_MONOMER or MetaCyc_GHGJ_6039_MONOMER | -
ATP:D-ribose-5-phosphate diphosphotransferase | H(+) + AMP + 5-phosphoribosyl diphosphate <=> ATP + D-ribose 5-phosphate | intracellular | 2.7.6.1 | Varpa_4998 or MetaCyc_GHGJ_5055_MONOMER | -
ATP:D-ribose 5-phosphotransferase | H(+) + ADP + D-ribose 5-phosphate <=> ATP + beta-D-ribose | intracellular | 2.7.1.15 | Varpa_1082 or Varpa_2647 or Varpa_5245 | -
D-ribose-5-phosphate aldose-ketose-isomerase | D-ribulose 5-phosphate(2-) <=> D-ribose 5-phosphate | intracellular | 5.3.1.20, 5.3.1.6 | Varpa_3736 or MetaCyc_GHGJ_3772_MONOMER | -
D-Ribose 1,5-phosphomutase | alpha-D-ribose 1-phosphate(2-) <=> D-ribose 5-phosphate | intracellular | 5.4.2.2, 5.4.2.7 | Varpa_3215 | -
D-Ribulose-5-phosphate 3-epimerase | D-xylulose 5-phosphate(2-) <=> D-ribulose 5-phosphate(2-) | intracellular | 5.1.3.1 | Varpa_0528 or MetaCyc_GHGJ_534_MONOMER | -
D-Fructose 6-phosphate:D-glyceraldehyde-3-phosphate glycolaldehyde transferase | D-xylulose 5-phosphate(2-) + D-erythrose 4-phosphate(2-) <=> D-glyceraldehyde 3-phosphate + beta-D-fructofuranose 6-phosphate(2-) | intracellular | 2.2.1.1 | Varpa_5974 or MetaCyc_GHGJ_5806_MONOMER or MetaCyc_GHGJ_6039_MONOMER | -
sedoheptulose-7-phosphate:D-glyceraldehyde-3-phosphate glyceronetransferase | D-erythrose 4-phosphate(2-) + beta-D-fructofuranose 6-phosphate(2-) <=> sedoheptulose 7-phosphate(2-) + D-glyceraldehyde 3-phosphate | intracellular | 2.2.1.2 | Varpa_1186 or Varpa_1197 or MetaCyc_GHGJ_1198_MONOMER or MetaCyc_GHGJ_1209_MONOMER | -
ATP:D-fructose-6-phosphate 1-phosphotransferase | H(+) + D-fructofuranose 1,6-bisphosphate(4-) + ADP <=> ATP + beta-D-fructofuranose 6-phosphate(2-) | intracellular | 2.7.1.11 | Varpa_0462 or Varpa_4381 or MetaCyc_GHGJ_468_MONOMER | -
D-Fructose-1,6-bisphosphate 1-phosphohydrolase | H2O + D-fructofuranose 1,6-bisphosphate(4-) <=> beta-D-fructofuranose 6-phosphate(2-) + phosphate | intracellular | 3.1.3.11 | Varpa_4381 or Varpa_0462 or MetaCyc_GHGJ_4424_MONOMER | -
alpha-D-Glucose 6-phosphate ketol-isomerase | beta-D-fructofuranose 6-phosphate(2-) <=> alpha-D-glucose 6-phosphate(2-) | intracellular | 5.3.1.9 | Varpa_1187 or MetaCyc_GHGJ_1199_MONOMER | -
ADP:D-fructose-6-phosphate 1-phosphotransferase | H(+) + AMP + D-fructofuranose 1,6-bisphosphate(4-) <=> ADP + beta-D-fructofuranose 6-phosphate(2-) | intracellular | 2.7.1.146 | Varpa_0462 or Varpa_4381 | -
D-glucose:ubiquinone oxidoreductase | D-glucono-1,5-lactone + Ubiquinol <=> D-glucopyranose + Ubiquinone | intracellular | 1.1.5.2 | Varpa_5735 | -
D-glucose:acceptor 1-oxidoreductase | AH2 + D-glucono-1,5-lactone <=> D-glucopyranose + an oxidized electron acceptor | intracellular | 1.1.99.10, 1.1.99.35 | Varpa_5735 | -
ATP:(R)-glycerate 2-phosphotransferase | H(+) + 2-phospho-D-glycerate + ADP <=> D-glycerate + ATP | intracellular | 2.7.1.165, 2.7.1.31 | MetaCyc_GHGJ_4584_MONOMER | -

Genes: Varpa_2645, Varpa_5817, MetaCyc_GHGJ_2670_MONOMER, MetaCyc_GHGJ_5882_MONOMER, Varpa_0462, Varpa_4381, MetaCyc_GHGJ_468_MONOMER, MetaCyc_GHGJ_4424_MONOMER, Varpa_1187, MetaCyc_GHGJ_1199_MONOMER, Varpa_1262, Varpa_4282, MetaCyc_GHGJ_4321_MONOMER, Varpa_1082, Varpa_2647, Varpa_5245, Varpa_1085, MetaCyc_GHGJ_394_MONOMER, MetaCyc_GHGJ_1097_MONOMER, Varpa_4998, MetaCyc_GHGJ_5055_MONOMER, Varpa_5974, MetaCyc_GHGJ_5806_MONOMER, MetaCyc_GHGJ_6039_MONOMER, Varpa_3736, MetaCyc_GHGJ_3772_MONOMER, Varpa_0528, MetaCyc_GHGJ_534_MONOMER, Varpa_1860, MetaCyc_GHGJ_1878_MONOMER, MetaCyc_GHGJ_2180_MONOMER, MetaCyc_GHGJ_4642_MONOMER, Varpa_1889, MetaCyc_GHGJ_1319_MONOMER, MetaCyc_GHGJ_1907_MONOMER, Varpa_1180, MetaCyc_GHGJ_1192_MONOMER, Varpa_2200, Varpa_4283, MetaCyc_GHGJ_4322_MONOMER, Varpa_4898, MetaCyc_GHGJ_4950_MONOMER, Varpa_0801, Varpa_1476, Varpa_1904, Varpa_2275, Varpa_4397, MetaCyc_GHGJ_2295_MONOMER, Varpa_5735, Varpa_1186, Varpa_1197, MetaCyc_GHGJ_1198_MONOMER, MetaCyc_GHGJ_1209_MONOMER, Varpa_3215, Varpa_1947, Varpa_2201, MetaCyc_GHGJ_2221_MONOMER, MetaCyc_GHGJ_2220_MONOMER, MetaCyc_GHGJ_4584_MONOMER